Cardiolipin Biosynthesis CL(11:0/14:0/18:2(9Z,11Z)/i-22:0) (SMP0184057)

Organism: Homo sapiens
Category: Metabolite Pathway / Metabolic

Description:
Cardiolipin (CL) is an important component of the inner mitochondrial membrane where it constitutes about 20% of the total lipid composition. It is essential for the optimal function of numerous enzymes that are involved in mitochondrial energy metabolism (Wikipedia). Cardiolipin biosynthesis occurs mainly in the mitochondria, but there also exists an alternative synthesis route for CDP-diacylglycerol that takes place in the endoplasmic reticulum. This second route may supplement this pathway. All membrane-localized enzymes are coloured dark green in the image. First, dihydroxyacetone phosphate (or glycerone phosphate) from glycolysis is used by the cytosolic enzyme glycerol-3-phosphate dehydrogenase [NAD(+)] to synthesize sn-glycerol 3-phosphate. Second, the mitochondrial outer membrane enzyme glycerol-3-phosphate acyltransferase esterifies an acyl-group to the sn-1 position of sn-glycerol 3-phosphate to form 1-acyl-sn-glycerol 3-phosphate (lysophosphatidic acid or LPA). Third, the enzyme 1-acyl-sn-glycerol-3-phosphate acyltransferase converts LPA into phosphatidic acid (PA or 1,2-diacyl-sn-glycerol 3-phosphate) by esterifying an acyl-group to the sn-2 position of the glycerol backbone. PA is then transferred to the inner mitochondrial membrane to continue cardiolipin synthesis. Fourth, magnesium-dependent phosphatidate cytidylyltransferase catalyzes the conversion of PA into CDP-diacylglycerol. Fifth, CDP-diacylglycerol--glycerol-3-phosphate 3-phosphatidyltransferase synthesizes phosphatidylglycerophosphate (PGP). Sixth, phosphatidylglycerophosphatase and protein-tyrosine phosphatase dephosphorylates PGP to form phosphatidylglycerol (PG). Last, cardiolipin synthase catalyzes the synthesis of cardiolipin by transferring a phosphatidyl group from a second CDP-diacylglycerol to PG. It requires a divalent metal cation cofactor.

Reactions among these elements:
1. Dihydroxyacetone phosphate + NADH => Glycerol 3-phosphate + NAD; catalysed by Glycerol-3-phosphate dehydrogenase [NAD(+)], cytoplasmic (GPD1)

Proteins:
Glycerol-3-phosphate dehydrogenase [NAD(+)], cytoplasmic (GPD1, P21695); 1-Acyl-sn-glycerol-3-phosphate acyltransferase epsilon (AGPAT5, Q9NUQ2); Phosphatidate cytidylyltransferase 2 (CDS2, O95674); CDP-diacylglycerol--glycerol-3-phosphate 3-phosphatidyltransferase, mitochondrial (PGS1, Q32NB8); Phosphatidylglycerophosphatase and protein-tyrosine phosphatase 1 (PTPMT1, Q8WUK0); Cardiolipin synthase (CRLS1, Q9UJA2); Glycerol-3-phosphate acyltransferase

Genes in the diagram:
GPAM

Metabolites:
CDP-DG(18:2(9Z,11Z)/i-22:0); Coenzyme A; Cytidine monophosphate; Cytidine triphosphate; Dihydroxyacetone phosphate; Glycerol 3-phosphate; Hydrogen Ion; NAD; NADH; PG(16:0/16:0); Phosphate; Pyrophosphate; Tetradecanoyl-CoA ; Undecanoyl-CoA; Water

References:
PMID 16678169, PMID 21173190, PMID 22409430, PMID 16460752, PMID 24549054, PMID 7772607, PMID 14702039, PMID 17974005